Alanine and Aspartate Metabolism in Escherichia coli str. K-12 substr. MG1655
Subsystem of iML1515_NMN_calvin_anaerobic (SystemsBioinformatics/CatProductsAnalysis), a genome-scale metabolic model of Escherichia coli str. K-12 substr. MG1655. It holds 9 reactions and 13 genes.
The model file names no subsystems; reactions are grouped by the subsystem or pathway that their identifiers have in BiGG, VMH, KEGG or MetaCyc, so a group may be only a fragment of its pathway.

1. Alanine racemase (ALAR), EC 5.1.1.1
   L-Alanine <-> D-Alanine  (cytosol)
   Genes: dadX [b1190] or alr [b4053]

2. D-Amino acid dehydrogenase (DAAD), EC 1.4.99.1
   D-Alanine + FAD + H2O -> FADH2 + Ammonium + Pyruvate  (cytosol)
   Genes: dadA [b1189]

3. L-alanine transaminase (ALATA_L), EC 2.6.1.2
   2-Oxoglutarate + L-Alanine <-> L-Glutamate + Pyruvate  (cytosol)
   Genes: alaA [b2290] or alaC [b2379]

4. Aspartate transaminase (ASPTA), EC 2.6.1.1
   2-Oxoglutarate + L-Aspartate <-> L-Glutamate + Oxaloacetate  (cytosol)
   Genes: aspC [b0928] or tyrB [b4054]

5. L-asparaginase (ASNNpp), EC 3.5.1.38, 3.5.5.4, 3.5.1.1
   L-Asparagine + H2O -> L-Aspartate + Ammonium  (periplasm)
   Genes: ansB [b2957]

6. L-aspartase (ASPT), EC 4.3.1.1
   L-Aspartate -> Fumarate + Ammonium  (cytosol)
   Genes: aspA [b4139]

7. L-asparaginase (ASNN), EC 3.5.1.38, 3.5.5.4, 3.5.1.1
   L-Asparagine + H2O -> L-Aspartate + Ammonium  (cytosol)
   Genes: ansA [b1767] or iaaA [b0828]

8. Asparagine synthetase (ASNS2), EC 6.3.1.1, 6.3.5.4
   L-Aspartate + ATP + Ammonium -> AMP + L-Asparagine + H+ + Diphosphate  (cytosol)
   Genes: asnA [b3744] or asnB [b0674]

9. Asparagine synthase (glutamine-hydrolysing) (ASNS1), EC 6.3.5.4
   L-Aspartate + ATP + L-Glutamine + H2O -> AMP + L-Asparagine + L-Glutamate + H+ + Diphosphate  (cytosol)
   Genes: asnB [b0674]